Glutamate metabolism in Listeria monocytogenes J0161, FSL R2-499
Subsystem of AGORA 1.03 Listeria monocytogenes J0161, FSL R2-499, a genome-scale metabolic model of Listeria monocytogenes J0161, FSL R2-499. It holds 7 reactions and 8 genes.

- 2-Oxoglutarate + D-alanine <=> D-Glutamate + pyruvate in the cytosol. D-alanine transaminase (EC 2.6.1.21), encoded by 393130.11.peg.1666.
- D-Glutamate <=> L-glutamate(1-) in the cytosol. glutamate racemase (EC 5.1.1.3), encoded by 393130.11.peg.1280.
- ATP + L-glutamate(1-) + Ammonium => ADP + L-glutamine + proton + hydrogenphosphate in the cytosol. Glutamine Synthetase (EC 6.3.1.2), encoded by 393130.11.peg.1343.
- 2 L-glutamate(1-) + Nicotinamide adenine dinucleotide phosphate <=> 2-Oxoglutarate + L-glutamine + proton + Nicotinamide adenine dinucleotide phosphate - reduced in the cytosol. L-Glutamate:NADP+ oxidoreductase (transaminating), encoded by 393130.11.peg.1778 and 393130.11.peg.1779.
- L-glutamate(1-) + Water + Nicotinamide adenine dinucleotide phosphate <=> 2-Oxoglutarate + proton + Nicotinamide adenine dinucleotide phosphate - reduced + Ammonium in the cytosol. glutamate dehydrogenase (NADP) (EC 1.4.1.13, 1.4.1.3, 1.4.1.4), encoded by 393130.11.peg.603.
- 2-Oxoglutarate + L-glutamine + proton + Nicotinamide adenine dinucleotide phosphate - reduced => 2 L-glutamate(1-) + Nicotinamide adenine dinucleotide phosphate in the cytosol. glutamate synthase (NADPH) (EC 1.4.1.13), encoded by 393130.11.peg.1779 and 393130.11.peg.1778.
- L-glutamate(1-) + proton => 4-Aminobutanoate + carbon dioxide in the cytosol. Glutamate Decarboxylase (EC 4.1.1.15), encoded by 393130.11.peg.2424 or 393130.11.peg.2497.